# Porphyrin metabolism - Streptomyces sp. ICC4
KEGG pathway stic00860
Organism: Streptomyces sp. ICC4 (Prokaryotes > Bacteria > Actinomycetota > Streptomyces)
Projected from a reference pathway through KEGG orthologs, so not all of it need apply to this organism.
Only part of this genome's gene assignments is listed here.
Class: Metabolism > Metabolism of cofactors and vitamins

## Cobalamin biosynthesis, cobyrinate a,c-diamide => cobalamin (module M00122, complete in this genome)
(1) Cob(II)yrinate a,c diamide => Adenosyl cobyrinate a,c diamide. 2 ATP + 2 Cob(II)yrinate a,c diamide + [Reduced NADPH---hemoprotein reductase] <=> 2 Triphosphate + 2 Adenosyl cobyrinate a,c diamide + [Oxidized NADPH---hemoprotein reductase] (R12184, EC 2.5.1.17). Catalysed by cob(I)alamin adenosyltransferase: DRB89_01440; cob(I)alamin adenosyltransferase: cobO (DRB89_35005).
(2) Adenosyl cobyrinate a,c diamide => Adenosyl cobyrinate hexaamide. Adenosyl cobyrinate a,c diamide + 4 L-Glutamine + 4 ATP + 4 H2O <=> Adenosyl cobyrinate hexaamide + 4 L-Glutamate + 4 Orthophosphate + 4 ADP (R05225, EC 6.3.5.10). Catalysed by adenosylcobyric acid synthase: DRB89_30035.
(3) Adenosyl cobyrinate hexaamide => Adenosyl cobinamide. ATP + Adenosyl cobyrinate hexaamide + (R)-1-Aminopropan-2-ol <=> ADP + Orthophosphate + Adenosyl cobinamide (R07302, EC 6.3.1.10). Catalysed by adenosylcobinamide-phosphate synthase: DRB89_30030.
(4) Adenosyl cobinamide => Adenosyl cobinamide phosphate. Adenosyl cobinamide + ATP <=> Adenosyl cobinamide phosphate + ADP (R05221, EC 2.7.1.156). Catalysed by adenosylcobinamide kinase / adenosylcobinamide-phosphate guanylyltransferase: DRB89_10570. Alternatively: Adenosyl cobinamide + GTP <=> Adenosyl cobinamide phosphate + GDP (R06558, EC 2.7.1.156). Catalysed by adenosylcobinamide kinase / adenosylcobinamide-phosphate guanylyltransferase: DRB89_10570.
* Alternative to steps 3-4: Adenosyl cobyrinate hexaamide => Adenosyl cobinamide phosphate. Adenosyl cobyrinate hexaamide + D-1-Aminopropan-2-ol O-phosphate + ATP <=> Adenosyl cobinamide phosphate + ADP + Orthophosphate (R06529, EC 6.3.1.10). Catalysed by adenosylcobinamide-phosphate synthase: DRB89_30030.
(5) Adenosyl cobinamide phosphate => Adenosine-GDP-cobinamide. Adenosyl cobinamide phosphate + GTP <=> Adenosine-GDP-cobinamide + Diphosphate (R05222, EC 2.7.7.62). Catalysed by adenosylcobinamide kinase / adenosylcobinamide-phosphate guanylyltransferase: DRB89_10570.
(6) New starting compound: Dimethylbenzimidazole => N1-(5-Phospho-alpha-D-ribosyl)-5,6-dimethylbenzimidazole. Nicotinate D-ribonucleotide + Dimethylbenzimidazole <=> Nicotinate + N1-(5-Phospho-alpha-D-ribosyl)-5,6-dimethylbenzimidazole + H+ (R04148, EC 2.4.2.21). Catalysed by nicotinate-nucleotide--dimethylbenzimidazole phosphoribosyltransferase: cobT (DRB89_10575).
(7) N1-(5-Phospho-alpha-D-ribosyl)-5,6-dimethylbenzimidazole => alpha-Ribazole. N1-(5-Phospho-alpha-D-ribosyl)-5,6-dimethylbenzimidazole + H2O <=> alpha-Ribazole + Orthophosphate (R04594, EC 3.1.3.73). Catalysed by ribonuclease H / adenosylcobalamin/alpha-ribazole phosphatase: DRB89_27405.
(8) Adenosine-GDP-cobinamide + alpha-Ribazole => Cobamide coenzyme. Cobamide coenzyme + GMP <=> Adenosine-GDP-cobinamide + alpha-Ribazole (R05223, EC 2.7.8.26). Catalysed by adenosylcobinamide-GDP ribazoletransferase: DRB89_02275.

## Heme biosynthesis, bacteria, glutamyl-tRNA => coproporphyrin III => heme (module M00926, complete in this genome)
(1) L-Glutamyl-tRNA(Glu) => (S)-4-Amino-5-oxopentanoate. L-Glutamyl-tRNA(Glu) + NADPH + H+ <=> (S)-4-Amino-5-oxopentanoate + tRNA(Glu) + NADP+ (R04109, EC 1.2.1.70). Catalysed by glutamyl-tRNA reductase: DRB89_26520.
(2) (S)-4-Amino-5-oxopentanoate => 5-Aminolevulinate. 5-Aminolevulinate <=> (S)-4-Amino-5-oxopentanoate (R02272, EC 5.4.3.8). Catalysed by glutamate-1-semialdehyde 2,1-aminomutase: hemL (DRB89_09620).
(3) 5-Aminolevulinate => Porphobilinogen. 2 5-Aminolevulinate <=> Porphobilinogen + 2 H2O (R00036, EC 4.2.1.24). Catalysed by porphobilinogen synthase: DRB89_26550.
(4) Porphobilinogen => Hydroxymethylbilane. 4 Porphobilinogen + H2O <=> Hydroxymethylbilane + 4 Ammonia (R00084, EC 2.5.1.61). Catalysed by hydroxymethylbilane synthase: DRB89_26525.
(5) Hydroxymethylbilane => Uroporphyrinogen III. Hydroxymethylbilane <=> Uroporphyrinogen III + H2O (R03165, EC 4.2.1.75). Catalysed by uroporphyrinogen-III synthase: DRB89_38785; uroporphyrinogen III methyltransferase / synthase: DRB89_26530.
(6) Uroporphyrinogen III => Coproporphyrinogen III. Uroporphyrinogen III <=> Coproporphyrinogen III + 4 CO2 (R03197, EC 4.1.1.37). Catalysed by uroporphyrinogen decarboxylase: DRB89_03490.
(7) Coproporphyrinogen III => Coproporphyrin III. Coproporphyrinogen III + 3 Oxygen <=> Coproporphyrin III + 3 Hydrogen peroxide (R04178, EC 1.3.3.15). Catalysed by protoporphyrinogen/coproporphyrinogen III oxidase: hemG (DRB89_03475), DRB89_06130.
(8) Coproporphyrin III => Fe-coproporphyrin III. Fe-coproporphyrin III + 2 H+ <=> Coproporphyrin III + Fe2+ (R11329, EC 4.99.1.9). Catalysed by protoporphyrin/coproporphyrin ferrochelatase: DRB89_29165.
(9) Fe-coproporphyrin III => Heme. Fe-coproporphyrin III + 2 Hydrogen peroxide <=> Heme + 2 CO2 + 4 H2O (R11522, EC 1.3.98.5). Catalysed by hydrogen peroxide-dependent heme synthase: DRB89_03470.

## Siroheme biosynthesis, glutamyl-tRNA => siroheme (module M00846, complete in this genome)
(1) L-Glutamyl-tRNA(Glu) => (S)-4-Amino-5-oxopentanoate. Reaction R04109 (DRB89_26520), as in step 1 of module M00926.
(2) (S)-4-Amino-5-oxopentanoate => 5-Aminolevulinate. Reaction R02272 (hemL), as in step 2 of module M00926.
(3) 5-Aminolevulinate => Porphobilinogen. Reaction R00036 (DRB89_26550), as in step 3 of module M00926.
(4) Porphobilinogen => Hydroxymethylbilane. Reaction R00084 (DRB89_26525), as in step 4 of module M00926.
(5) Hydroxymethylbilane => Uroporphyrinogen III. Reaction R03165 (DRB89_38785, DRB89_26530), as in step 5 of module M00926.
(6) Uroporphyrinogen III => Precorrin 2. 2 S-Adenosyl-L-methionine + Uroporphyrinogen III <=> 2 S-Adenosyl-L-homocysteine + Precorrin 2 (R03194, EC 2.1.1.107). Catalysed by uroporphyrin-III C-methyltransferase / precorrin-2 dehydrogenase / sirohydrochlorin ferrochelatase: cobA (DRB89_18520); uroporphyrinogen III methyltransferase / synthase: DRB89_26530.
(7) Precorrin 2 => Sirohydrochlorin. Precorrin 2 + NAD+ <=> Sirohydrochlorin + NADH + H+ (R03947, EC 1.3.1.76). Catalysed by uroporphyrin-III C-methyltransferase / precorrin-2 dehydrogenase / sirohydrochlorin ferrochelatase: cobA.
(8) Sirohydrochlorin => Siroheme. Siroheme + 2 H+ <=> Fe2+ + Sirohydrochlorin (R02864, EC 4.99.1.4). Catalysed by uroporphyrin-III C-methyltransferase / precorrin-2 dehydrogenase / sirohydrochlorin ferrochelatase: cobA.

## Cobalamin biosynthesis, aerobic, uroporphyrinogen III => precorrin 2 => cobyrinate a,c-diamide (module M00925, partly present)
(1) Uroporphyrinogen III => Precorrin 2. Reaction R03194 (cobA, DRB89_26530), as in step 6 of module M00846.
(2) Precorrin 2 => Precorrin 3A. S-Adenosyl-L-methionine + Precorrin 2 <=> S-Adenosyl-L-homocysteine + Precorrin 3A + H+ (R03948, EC 2.1.1.130). Catalysed by precorrin-2 C20-methyltransferase / precorrin-3B C17-methyltransferase: DRB89_28045.
(3) Precorrin 3A => Precorrin 3B. Precorrin 3A + Oxygen + NADH + H+ <=> Precorrin 3B + NAD+ + H2O (R05217, EC 1.14.13.83). Catalysed by precorrin-3B synthase: cobG (DRB89_28035).
(4) Precorrin 3B => Precorrin 4. S-Adenosyl-L-methionine + Precorrin 3B <=> S-Adenosyl-L-homocysteine + Precorrin 4 (R05180, EC 2.1.1.131). Catalysed by precorrin-2 C20-methyltransferase / precorrin-3B C17-methyltransferase: DRB89_28045.
(5) Precorrin 4 => Precorrin 5. S-Adenosyl-L-methionine + Precorrin 4 <=> S-Adenosyl-L-homocysteine + Precorrin 5 (R05181, EC 2.1.1.133). Catalysed by precorrin-4/cobalt-precorrin-4 C11-methyltransferase: cobM (DRB89_34015).
(6) Precorrin 5 => Precorrin 6X. Precorrin 6X + Acetate + S-Adenosyl-L-homocysteine <=> Precorrin 5 + S-Adenosyl-L-methionine + H2O (R05219, EC 2.1.1.152). Catalysed by precorrin-6A synthase: DRB89_20715.
(7) Precorrin 6X => Precorrin 6Y. Precorrin 6Y + NADP+ <=> Precorrin 6X + NADPH + H+ (R05150, EC 1.3.1.54). Catalysed by precorrin-6A/cobalt-precorrin-6A reductase: DRB89_34010.
(8) Precorrin 6Y => Precorrin 8X. 2 S-Adenosyl-L-methionine + Precorrin 6Y <=> 2 S-Adenosyl-L-homocysteine + Precorrin 8X + CO2 (R05149, EC 2.1.1.132). Catalysed by precorrin-6B C5,15-methyltransferase / cobalt-precorrin-6B C5,C15-methyltransferase: DRB89_34020, cbiE (DRB89_41700).
(9) Precorrin 8X <=> Hydrogenobyrinate (R05177, EC 5.4.99.61). Catalysed by precorrin-8X/cobalt-precorrin-8 methylmutase: DRB89_28040.
(10) Hydrogenobyrinate => Hydrogenobyrinate a,c diamide. Hydrogenobyrinate + 2 L-Glutamine + 2 ATP + 2 H2O <=> Hydrogenobyrinate a,c diamide + 2 Orthophosphate + 2 L-Glutamate + 2 ADP (R05224, EC 6.3.5.9). Catalysed by cobyrinic acid a,c-diamide synthase: DRB89_35010.
(11) Hydrogenobyrinate a,c diamide => Cob(II)yrinate a,c diamide. Hydrogenobyrinate a,c diamide + Cobalt ion + ATP + H2O <=> Cob(II)yrinate a,c diamide + Orthophosphate + ADP + H+ (R05227, EC 6.6.1.2). Catalysed by cobaltochelatase CobN: DRB89_28025.

## Heme biosynthesis, plants and bacteria, glutamate => heme (module M00121, partly present)
(1) L-Glutamate => L-Glutamyl-tRNA(Glu). tRNA(Glu) + L-Glutamate + ATP <=> L-Glutamyl-tRNA(Glu) + Diphosphate + AMP (R05578, EC 6.1.1.17). Catalysed by glutamyl-tRNA synthetase: DRB89_23205.
(2) L-Glutamyl-tRNA(Glu) => (S)-4-Amino-5-oxopentanoate. Reaction R04109 (DRB89_26520), as in step 1 of module M00926.
(3) (S)-4-Amino-5-oxopentanoate => 5-Aminolevulinate. Reaction R02272 (hemL), as in step 2 of module M00926.
(4) 5-Aminolevulinate => Porphobilinogen. Reaction R00036 (DRB89_26550), as in step 3 of module M00926.
(5) Porphobilinogen => Hydroxymethylbilane. Reaction R00084 (DRB89_26525), as in step 4 of module M00926.
(6) Hydroxymethylbilane => Uroporphyrinogen III. Reaction R03165 (DRB89_38785, DRB89_26530), as in step 5 of module M00926.
(7) Uroporphyrinogen III => Coproporphyrinogen III. Reaction R03197 (DRB89_03490), as in step 6 of module M00926.
(8) Coproporphyrinogen III => Protoporphyrinogen IX. Reaction R03220 or R06895.
(9) Protoporphyrinogen IX => Protoporphyrin. Protoporphyrinogen IX + 3 Oxygen <=> Protoporphyrin + 3 Hydrogen peroxide (R03222, EC 1.3.3.4). Catalysed by protoporphyrinogen/coproporphyrinogen III oxidase: hemG, DRB89_06130. Alternatively: Protoporphyrinogen IX + 3 Quinone <=> Protoporphyrin + 3 Hydroquinone (R09489, EC 1.3.5.3). Catalysed by menaquinone-dependent protoporphyrinogen oxidase: DRB89_00750, DRB89_01100.
(10) Protoporphyrin => Heme. Protoporphyrin + Fe2+ <=> Heme + 2 H+ (R00310, EC 4.98.1.1). Catalysed by protoporphyrin/coproporphyrin ferrochelatase: DRB89_29165.

## Further reactions
* Cobalt-sirohydrochlorin => Cobalt-factor III. Cobalt-sirohydrochlorin + S-Adenosyl-L-methionine <=> Cobalt-factor III + S-Adenosyl-L-homocysteine (R05808, EC 2.1.1.151). Catalysed by precorrin-2 C20-methyltransferase / precorrin-3B C17-methyltransferase: DRB89_28045.
* Cobalt-precorrin 4 => Cobalt-precorrin 5A. Cobalt-precorrin 4 + S-Adenosyl-L-methionine <=> Cobalt-precorrin 5A + S-Adenosyl-L-homocysteine (R05810, EC 2.1.1.271). Catalysed by precorrin-4/cobalt-precorrin-4 C11-methyltransferase: cobM.
* Cobalt-precorrin 6 => Cobalt-dihydro-precorrin 6. Cobalt-precorrin 6 + NADH + H+ <=> Cobalt-dihydro-precorrin 6 + NAD+ (R05812, EC 1.3.1.106). Catalysed by precorrin-6A/cobalt-precorrin-6A reductase: DRB89_34010.
* Cobalt-dihydro-precorrin 6 => Cobalt-precorrin 7. Cobalt-dihydro-precorrin 6 + S-Adenosyl-L-methionine <=> Cobalt-precorrin 7 + S-Adenosyl-L-homocysteine + CO2 (R07774, EC 2.1.1.196). Catalysed by precorrin-6B C5,15-methyltransferase / cobalt-precorrin-6B C5,C15-methyltransferase: DRB89_34020, cbiE.
* Cobalt-precorrin 7 => Cobalt-precorrin 8. Cobalt-precorrin 7 + S-Adenosyl-L-methionine <=> Cobalt-precorrin 8 + S-Adenosyl-L-homocysteine (R07775, EC 2.1.1.289). Catalysed by precorrin-6B C5,15-methyltransferase / cobalt-precorrin-6B C5,C15-methyltransferase: DRB89_34020, cbiE.
* Cobalt-precorrin 8 <=> Cobyrinate (R05814, EC 5.4.99.60). Catalysed by precorrin-8X/cobalt-precorrin-8 methylmutase: DRB89_28040.
* Cobyrinate => Cob(II)yrinate a,c diamide. Cobyrinate + 2 L-Glutamine + 2 ATP + 2 H2O <=> Cob(II)yrinate a,c diamide + 2 L-Glutamate + 2 ADP + 2 Orthophosphate (R05815, EC 6.3.5.11). Catalysed by cobyrinic acid a,c-diamide synthase: DRB89_35010.
* Fe-coproporphyrin III => Heme. Fe-coproporphyrin III + 2 S-Adenosyl-L-methionine <=> Heme + 2 CO2 + 2 5'-Deoxyadenosine + 2 L-Methionine (R12002, EC 1.3.98.6). Catalysed by AdoMet-dependent heme synthase: DRB89_14985.
* Cob(I)yrinate a,c diamide => Adenosyl cobyrinate a,c diamide. Cob(I)yrinate a,c diamide + ATP <=> Adenosyl cobyrinate a,c diamide + Triphosphate (R05220, EC 2.5.1.17). Catalysed by cob(I)alamin adenosyltransferase: DRB89_01440; cob(I)alamin adenosyltransferase: cobO.
* Uroporphyrinogen I => Coproporphyrinogen I. Uroporphyrinogen I <=> Coproporphyrinogen I + 4 CO2 (R04972, EC 4.1.1.37). Catalysed by uroporphyrinogen decarboxylase: DRB89_03490.
* Protoporphyrin => Magnesium protoporphyrin. ATP + Protoporphyrin + Magnesium cation + H2O <=> ADP + Orthophosphate + Magnesium protoporphyrin + 2 H+ (R03877, EC 6.6.1.1). Catalysed by magnesium chelatase subunit D: DRB89_35000.
* Fe2+ => Fe3+. Oxygen + 4 Fe2+ + 4 H+ <=> 4 Fe3+ + 2 H2O (R00078, EC 1.16.3.1). Catalysed by bacterioferritin: bfr (DRB89_02530); multicopper oxidase: DRB89_41525.
* Heme => Heme O. Heme + H2O + trans,trans-Farnesyl diphosphate <=> Heme O + Diphosphate (R07411, EC 2.5.1.141). Catalysed by heme o synthase: DRB89_20415.
* Heme O => Heme A. Heme O + H2O + 2 Acceptor <=> Heme A + 2 Reduced acceptor (R07412, EC 1.17.99.9). Catalysed by heme a synthase: DRB89_19345.
* Heme => Biliverdin + Fe2+. Heme + 6 Reduced ferredoxin + 3 Oxygen + 6 H+ <=> Biliverdin + Fe2+ + CO + 6 Oxidized ferredoxin + 3 H2O (R11579, EC 1.14.15.20). Catalysed by heme oxygenase (biliverdin-producing, ferredoxin): DRB89_28965.
* Cob(I)alamin => Cobamide coenzyme. ATP + Cob(I)alamin <=> Triphosphate + Cobamide coenzyme (R01492, EC 2.5.1.17). Catalysed by cob(I)alamin adenosyltransferase: DRB89_01440; cob(I)alamin adenosyltransferase: cobO.
* Cobinamide => Adenosyl cobinamide. ATP + Cobinamide <=> Triphosphate + Adenosyl cobinamide (R07268, EC 2.5.1.17). Catalysed by cob(I)alamin adenosyltransferase: DRB89_01440; cob(I)alamin adenosyltransferase: cobO.

## Modules complete in this genome
* Cobalamin biosynthesis, cobyrinate a,c-diamide => cobalamin (M00122)
* Siroheme biosynthesis, glutamyl-tRNA => siroheme (M00846)
* Heme biosynthesis, bacteria, glutamyl-tRNA => coproporphyrin III => heme (M00926)
